Selenocompound metabolism in Megasphaera massiliensis (metagenomic species pangenome msp_0245)
Subsystem of Gut microbiome atlas model msp_0245, a genome-scale metabolic model of Megasphaera massiliensis (metagenomic species pangenome msp_0245). It holds 8 reactions.
The model file names no subsystems; reactions are grouped by the subsystem or pathway that their identifiers have in BiGG, VMH, KEGG or MetaCyc, so a group may be only a fragment of its pathway.

- H2O + Selenomethionine <=> NH3 + 2-Oxobutyrate + Methaneselenol in the cytosol. Selenomethionine methanethiol-lyase (deaminating) (EC 4.4.1.11), no gene assigned.
- ATP + Selenate <=> PPi + Adenylylselenate in the cytosol. ATP:sulfate adenylyltransferase (EC 2.7.7.4), no gene assigned.
- Selenocysteine + O-Succinylhomoserine <=> Succinate + H+ + Selenocystathionine in the cytosol. O-Succinyl-L-homoserine succinate-lyase (adding cysteine) (EC 2.5.1.48), no gene assigned.
- H2O + Selenocystathionine => NH3 + Pyruvate + Selenohomocysteine in the cytosol. Selenocystathionine L-homocysteine-lyase (deaminating) (EC 4.4.1.8), no gene assigned.
- Selenocysteine + O-Phosphorylhomoserine <=> Phosphate + H+ + Selenocystathionine in the cytosol. O-Phosphorylhomoserine succinate-lyase (adding cysteine) (EC 2.5.1.48), no gene assigned.
- 3 NADPH + 3 H+ + Selenite => 3 H2O + 3 NADP + Selenide in the cytosol. Hydrogen selenide:NADP+ oxidoreductase (EC 1.8.1.-), no gene assigned.
- H2O + ATP + Selenide <=> Phosphate + AMP + 2 H+ + Selenophosphate in the cytosol. ATP:selenide, water phosphotransferase (EC 2.7.9.3), no gene assigned.
- 2 H+ + Selenophosphate + L-Seryl-tRNA(Sec) <=> Phosphate + L-Selenocysteinyl-tRNA(Sec) in the cytosol. selenocysteine synthase (EC 2.9.1.1), no gene assigned.